A KEGG organism pathway
Organism: Actinia tenebrosa (Australian red waratah sea anemone) (Eukaryotes > Animals > other Eumetazoa > Cnidarians)
Genes are placed on KEGG's reference pathway by orthology. The organism may not use every step.

[Reaction sequence 1]
1. Oxaloacetate + Acetyl-CoA => Citrate. Citrate + CoA <=> Acetyl-CoA + H2O + Oxaloacetate (R00351, EC 2.3.3.1). Catalysed by citrate synthase: 116294454.
2. Citrate => Isocitrate. Citrate <=> cis-Aconitate + H2O (R01325, EC 4.2.1.3). Catalysed by aconitate hydratase: 116305965, 116308622. Then: Isocitrate <=> cis-Aconitate + H2O (R01900, EC 4.2.1.3). Catalysed by aconitate hydratase: 116305965, 116308622. Alternatively: Citrate <=> Isocitrate (R01324, EC 4.2.1.3). Catalysed by aconitate hydratase: 116305965, 116308622.
3. Isocitrate => 2-Oxoglutarate. Isocitrate + NADP+ <=> Oxalosuccinate + NADPH + H+ (R01899, EC 1.1.1.42). Catalysed by isocitrate dehydrogenase: 116303639, 116307767. Then: Oxalosuccinate <=> 2-Oxoglutarate + CO2 (R00268, EC 1.1.1.42). Catalysed by isocitrate dehydrogenase: 116303639, 116307767. Alternatively: Isocitrate + NADP+ <=> 2-Oxoglutarate + CO2 + NADPH + H+ (R00267, EC 1.1.1.42). Catalysed by isocitrate dehydrogenase: 116303639, 116307767. Alternatively: Isocitrate + NAD+ <=> 2-Oxoglutarate + CO2 + NADH + H+ (R00709, EC 1.1.1.41). Catalysed by isocitrate dehydrogenase (NAD+): 116293735, 116307492, 116307701.

[Further reactions]
  (R)-2,3-Dihydroxy-3-methylbutanoate => 3-Methyl-2-oxobutanoic acid. (R)-2,3-Dihydroxy-3-methylbutanoate <=> 3-Methyl-2-oxobutanoic acid + H2O (R04441, EC 4.2.1.9). Catalysed by dihydroxy-acid dehydratase: 116304635.
  3-Methyl-2-oxobutanoic acid <=> L-Valine. L-Valine + 2-Oxoglutarate <=> 3-Methyl-2-oxobutanoic acid + L-Glutamate (R01214, EC 2.6.1.42). Catalysed by branched-chain amino acid aminotransferase: 116306378.
  (R)-2,3-Dihydroxy-3-methylpentanoate => (S)-3-Methyl-2-oxopentanoic acid. (R)-2,3-Dihydroxy-3-methylpentanoate <=> (S)-3-Methyl-2-oxopentanoic acid + H2O (R05070, EC 4.2.1.9). Catalysed by dihydroxy-acid dehydratase: 116304635.
  (S)-3-Methyl-2-oxopentanoic acid <=> L-Isoleucine. L-Isoleucine + 2-Oxoglutarate <=> (S)-3-Methyl-2-oxopentanoic acid + L-Glutamate (R02199, EC 2.6.1.42). Catalysed by branched-chain amino acid aminotransferase: 116306378.
  L-Glutamate => N-Acetyl-L-glutamate. Acetyl-CoA + L-Glutamate <=> CoA + N-Acetyl-L-glutamate (R00259, EC 2.3.1.1). Catalysed by N-acetylglutamate synthase: 116298003.
  N-Acetyl-L-glutamate 5-semialdehyde => N-Acetylornithine. N-Acetylornithine + 2-Oxoglutarate <=> N-Acetyl-L-glutamate 5-semialdehyde + L-Glutamate (R02283, EC 2.6.1.11). Catalysed by acetylornithine aminotransferase: 116286587.
  2-Oxoglutarate <=> L-Glutamate. L-Alanine + 2-Oxoglutarate <=> Pyruvate + L-Glutamate (R00258, EC 2.6.1.2). Catalysed by alanine transaminase: 116298070, 116300404.
  Links 2-Oxoglutarate + L-Phenylalanine and L-Glutamate + Phenylpyruvate. L-Phenylalanine + 2-Oxoglutarate <=> Phenylpyruvate + L-Glutamate (R00694, EC 2.6.1.1). Catalysed by aspartate aminotransferase, cytoplasmic: 116291719; aspartate aminotransferase, mitochondrial: 116288528.
  Links 2-Oxoglutarate + L-Tyrosine and L-Glutamate + 3-(4-Hydroxyphenyl)pyruvate. L-Tyrosine + 2-Oxoglutarate <=> 3-(4-Hydroxyphenyl)pyruvate + L-Glutamate (R00734, EC 2.6.1.1). Catalysed by aspartate aminotransferase, cytoplasmic: 116291719; aspartate aminotransferase, mitochondrial: 116288528.
  2-Oxoglutarate => Succinyl-CoA. 2-Oxoglutarate + CoA + NAD+ <=> Succinyl-CoA + CO2 + NADH + H+ (R08549, EC 1.2.1.105). Catalysed by 2-oxoglutarate dehydrogenase E1 component: 116302567; dihydrolipoyl dehydrogenase: 116287806; 2-oxoglutarate dehydrogenase E2 component (dihydrolipoamide succinyltransferase): 116303830.
  2-Oxoadipate => Glutaryl-CoA. 2-Oxoadipate + CoA + NAD+ <=> Glutaryl-CoA + CO2 + NADH + H+ (R01933, EC 1.2.1.-). Catalysed by dihydrolipoyl dehydrogenase: 116287806; 2-oxoglutarate dehydrogenase E2 component (dihydrolipoamide succinyltransferase): 116303830; 2-oxoadipate dehydrogenase E1 component: 116286237.
  Pyruvate => Acetyl-CoA. Pyruvate + CoA + NAD+ <=> Acetyl-CoA + CO2 + NADH + H+ (R00209, EC 1.2.1.104). Catalysed by pyruvate dehydrogenase E1 component subunit alpha: 116294308; pyruvate dehydrogenase E1 component subunit beta: 116303270; dihydrolipoyl dehydrogenase: 116287806; pyruvate dehydrogenase E2 component (dihydrolipoyllysine-residue acetyltransferase): 116297632.
  3-Methyl-2-oxobutanoic acid => 2-Methylpropanoyl-CoA. 3-Methyl-2-oxobutanoic acid + CoA + NAD+ <=> 2-Methylpropanoyl-CoA + CO2 + NADH + H+ (R01210, EC 1.2.1.25). Catalysed by 2-oxoisovalerate dehydrogenase E1 component subunit alpha: 116306359; 2-oxoisovalerate dehydrogenase E1 component subunit beta: 116290261; dihydrolipoyl dehydrogenase: 116287806; 2-oxoisovalerate dehydrogenase E2 component (dihydrolipoyl transacylase): 116303664.
  2-Oxobutanoate <=> (S)-2-Aminobutanoate. (S)-2-Aminobutanoate + 2-Oxoglutarate <=> 2-Oxobutanoate + L-Glutamate (R10991, EC 2.6.1.42). Catalysed by branched-chain amino acid aminotransferase: 116306378.
  2-Oxobutanoate <=> (S)-2-Aminobutanoate. L-Alanine + 2-Oxobutanoate <=> Pyruvate + (S)-2-Aminobutanoate (R10992, EC 2.6.1.44). Catalysed by alanine-glyoxylate transaminase / (R)-3-amino-2-methylpropionate-pyruvate transaminase: 116306337.
  (S)-3-Methyl-2-oxopentanoic acid => (S)-2-Methylbutanoyl-CoA. (S)-3-Methyl-2-oxopentanoic acid + CoA + NAD+ <=> (S)-2-Methylbutanoyl-CoA + CO2 + NADH + H+ (R03171, EC 1.2.1.25). Catalysed by 2-oxoisovalerate dehydrogenase E1 component subunit alpha: 116306359; 2-oxoisovalerate dehydrogenase E1 component subunit beta: 116290261; dihydrolipoyl dehydrogenase: 116287806; 2-oxoisovalerate dehydrogenase E2 component (dihydrolipoyl transacylase): 116303664.
  Oxaloacetate <=> L-Aspartate. L-Aspartate + 2-Oxoglutarate <=> Oxaloacetate + L-Glutamate (R00355, EC 2.6.1.1). Catalysed by aspartate aminotransferase, cytoplasmic: 116291719; aspartate aminotransferase, mitochondrial: 116288528.
  4-Methyl-2-oxopentanoate <=> L-Leucine. L-Leucine + 2-Oxoglutarate <=> 4-Methyl-2-oxopentanoate + L-Glutamate (R01090, EC 2.6.1.42). Catalysed by branched-chain amino acid aminotransferase: 116306378.
  4-Methyl-2-oxopentanoate => 3-Methylbutanoyl-CoA. 4-Methyl-2-oxopentanoate + CoA + NAD+ <=> 3-Methylbutanoyl-CoA + CO2 + NADH + H+ (R01651, EC 1.2.1.25). Catalysed by 2-oxoisovalerate dehydrogenase E1 component subunit alpha: 116306359; 2-oxoisovalerate dehydrogenase E1 component subunit beta: 116290261; dihydrolipoyl dehydrogenase: 116287806; 2-oxoisovalerate dehydrogenase E2 component (dihydrolipoyl transacylase): 116303664.
  L-Alanine <=> Pyruvate. L-Alanine + Glyoxylate <=> Pyruvate + Glycine (R00369, EC 2.6.1.44). Catalysed by alanine-glyoxylate transaminase / (R)-3-amino-2-methylpropionate-pyruvate transaminase: 116306337; alanine-glyoxylate transaminase / serine-glyoxylate transaminase / serine-pyruvate transaminase: 116300507.
  Links 2-Oxo-5-methylthiopentanoic acid and Homomethionine. 2-Oxo-5-methylthiopentanoic acid + L-Amino acid <=> Homomethionine + 2-Oxo acid (R08622, EC 2.6.1.-). Catalysed by branched-chain amino acid aminotransferase: 116306378.
  Links 2-Oxo-6-methylthiohexanoic acid and Dihomomethionine. 2-Oxo-6-methylthiohexanoic acid + L-Amino acid <=> Dihomomethionine + 2-Oxo acid (R08626, EC 2.6.1.-). Catalysed by branched-chain amino acid aminotransferase: 116306378.

Name of this pathway: 2-Oxocarboxylic acid metabolism - Actinia tenebrosa (Australian red waratah sea anemone)
KEGG pathway aten01210
Class: Pathway map

2-Oxocarboxylic acids, also called 2-oxo acids and alpha-keto acids, are the most elementary set of metabolites that includes pyruvate (2-oxopropanoate), 2-oxobutanoate, oxaloacetate (2-oxosuccinate) and 2-oxoglutarate. This diagram illustrates the architecture of chain extension and modification reaction modules for 2-oxocarboxylic acids. The chain extension module RM001 is a tricarboxylic pathway where acetyl-CoA derived carbon is used to extend the chain length by one. The chain modification modules RM002 (including RM032) and RM033, together with a reductive amination step (RC00006 or RC00036), generate basic and branched-chain amino acids, respectively. The modification module RM030 is used in the biosynthesis of glucosinolates, a class of plant secondary metabolites, for conversion to oxime followed by addition of thio-glucose moiety. Furthermore, the chain extension from 2-oxoadipate to 2-oxosuberate is followed by coenzyme B biosynthesis in methonogenic archaea.

[Modules complete in this genome]
  Citrate cycle, first carbon oxidation, oxaloacetate => 2-oxoglutarate (M00010)
  Citrate cycle, second carbon oxidation, 2-oxoglutarate => oxaloacetate (M00011)
  Pyruvate oxidation, pyruvate => acetyl-CoA (M00307)

[Related pathways]
  Citrate cycle (TCA cycle); Arginine biosynthesis; Alanine, aspartate and glutamate metabolism; Glycine, serine and threonine metabolism; Cysteine and methionine metabolism; Valine, leucine and isoleucine biosynthesis; Lysine biosynthesis; Lysine degradation; Pyruvate metabolism; Propanoate metabolism
